A KEGG organism pathway
Organism: Arthrobacter sp. Hiyo8 (Prokaryotes > Bacteria > Actinomycetota > Arthrobacter)
Derived from the reference map by orthology, which does not show that the pathway is active here.

Reactions
L-Tyrosine => L-Tyrosyl-tRNA(Tyr). ATP + L-Tyrosine + tRNA(Tyr) <=> AMP + Diphosphate + L-Tyrosyl-tRNA(Tyr) (R02918, EC 6.1.1.1). Catalysed by tyrosyl-tRNA synthetase: AHiyo8_12810.
L-Arginine => L-Arginyl-tRNA(Arg). ATP + L-Arginine + tRNA(Arg) <=> AMP + Diphosphate + L-Arginyl-tRNA(Arg) (R03646, EC 6.1.1.19). Catalysed by arginyl-tRNA synthetase: AHiyo8_56390.
L-Asparaginyl-tRNA(Asn) => L-Aspartyl-tRNA(Asn). L-Asparaginyl-tRNA(Asn) + L-Glutamate + Orthophosphate + ADP <=> L-Aspartyl-tRNA(Asn) + L-Glutamine + ATP + H2O (R04212, EC 6.3.5.6). Catalysed by aspartyl-tRNA(Asn)/glutamyl-tRNA(Gln) amidotransferase subunit A: AHiyo8_15690; aspartyl-tRNA(Asn)/glutamyl-tRNA(Gln) amidotransferase subunit B: AHiyo8_15680; aspartyl-tRNA(Asn)/glutamyl-tRNA(Gln) amidotransferase subunit C: AHiyo8_15710.
L-Cysteine => L-Cysteinyl-tRNA(Cys). ATP + L-Cysteine + tRNA(Cys) <=> AMP + Diphosphate + L-Cysteinyl-tRNA(Cys) (R03650, EC 6.1.1.16). Catalysed by cysteinyl-tRNA synthetase: AHiyo8_25980.
Glutaminyl-tRNA => L-Glutamyl-tRNA(Gln). Glutaminyl-tRNA + L-Glutamate + Orthophosphate + ADP <=> L-Glutamyl-tRNA(Gln) + L-Glutamine + ATP + H2O (R03905, EC 6.3.5.7). Catalysed by aspartyl-tRNA(Asn)/glutamyl-tRNA(Gln) amidotransferase subunit A: AHiyo8_15690; aspartyl-tRNA(Asn)/glutamyl-tRNA(Gln) amidotransferase subunit B: AHiyo8_15680; aspartyl-tRNA(Asn)/glutamyl-tRNA(Gln) amidotransferase subunit C: AHiyo8_15710.
Glycine => Glycyl-tRNA(Gly). ATP + Glycine + tRNA(Gly) <=> AMP + Diphosphate + Glycyl-tRNA(Gly) (R03654, EC 6.1.1.14). Catalysed by glycyl-tRNA synthetase: AHiyo8_15110.
L-Histidine => L-Histidyl-tRNA(His). ATP + L-Histidine + tRNA(His) <=> AMP + Diphosphate + L-Histidyl-tRNA(His) (R03655, EC 6.1.1.21). Catalysed by histidyl-tRNA synthetase: AHiyo8_64840.
L-Leucine => L-Leucyl-tRNA. ATP + L-Leucine + tRNA(Leu) <=> AMP + Diphosphate + L-Leucyl-tRNA (R03657, EC 6.1.1.4). Catalysed by leucyl-tRNA synthetase: AHiyo8_65460.
L-Lysine => L-Lysyl-tRNA. ATP + L-Lysine + tRNA(Lys) <=> AMP + Diphosphate + L-Lysyl-tRNA (R03658, EC 6.1.1.6). Catalysed by lysyl-tRNA synthetase, class II: AHiyo8_33290.
L-Methionine => L-Methionyl-tRNA. ATP + L-Methionine + tRNA(Met) <=> AMP + Diphosphate + L-Methionyl-tRNA (R03659, EC 6.1.1.10). Catalysed by methionyl-tRNA synthetase: AHiyo8_57850.
L-Methionyl-tRNA + 10-Formyltetrahydrofolate <=> Tetrahydrofolate + N-Formylmethionyl-tRNA (R03940, EC 2.1.2.9). Catalysed by methionyl-tRNA formyltransferase: AHiyo8_10400.
L-Phenylalanine => L-Phenylalanyl-tRNA(Phe). ATP + L-Phenylalanine + tRNA(Phe) <=> AMP + Diphosphate + L-Phenylalanyl-tRNA(Phe) (R03660, EC 6.1.1.20). Catalysed by phenylalanyl-tRNA synthetase alpha chain: AHiyo8_13170; phenylalanyl-tRNA synthetase beta chain: AHiyo8_13150.
L-Proline => L-Prolyl-tRNA(Pro). ATP + L-Proline + tRNA(Pro) <=> AMP + Diphosphate + L-Prolyl-tRNA(Pro) (R03661, EC 6.1.1.15). Catalysed by prolyl-tRNA synthetase: AHiyo8_14170.
L-Serine => L-Seryl-tRNA(Ser). ATP + L-Serine + tRNA(Ser) <=> AMP + Diphosphate + L-Seryl-tRNA(Ser) (R03662, EC 6.1.1.11). Catalysed by seryl-tRNA synthetase: AHiyo8_33710.
L-Threonine => L-Threonyl-tRNA(Thr). ATP + L-Threonine + tRNA(Thr) <=> AMP + Diphosphate + L-Threonyl-tRNA(Thr) (R03663, EC 6.1.1.3). Catalysed by threonyl-tRNA synthetase: AHiyo8_64530.
L-Tryptophan => L-Tryptophanyl-tRNA(Trp). ATP + L-Tryptophan + tRNA(Trp) <=> AMP + Diphosphate + L-Tryptophanyl-tRNA(Trp) (R03664, EC 6.1.1.2). Catalysed by tryptophanyl-tRNA synthetase: AHiyo8_18400.
L-Valine => L-Valyl-tRNA(Val). ATP + L-Valine + tRNA(Val) <=> AMP + Diphosphate + L-Valyl-tRNA(Val) (R03665, EC 6.1.1.9). Catalysed by valyl-tRNA synthetase: AHiyo8_60420.
L-Aspartate => L-Aspartyl-tRNA(Asp). tRNA(Asp) + L-Aspartate + ATP <=> L-Aspartyl-tRNA(Asp) + Diphosphate + AMP (R05577, EC 6.1.1.12). Catalysed by aspartyl-tRNA synthetase: AHiyo8_64860.
L-Glutamate => L-Glutamyl-tRNA(Glu). tRNA(Glu) + L-Glutamate + ATP <=> L-Glutamyl-tRNA(Glu) + Diphosphate + AMP (R05578, EC 6.1.1.17). Catalysed by glutamyl-tRNA synthetase: AHiyo8_38390, AHiyo8_57970, AHiyo8_57980.
L-Serine => L-Seryl-tRNA(Sec). ATP + L-Serine + tRNA(Sec) <=> AMP + Diphosphate + L-Seryl-tRNA(Sec) (R08218, EC 6.1.1.11). Catalysed by seryl-tRNA synthetase: AHiyo8_33710.

Other genes on the map
AHiyo8_t00170: tRNA-Ala [K14218]
AHiyo8_t00240: tRNA-Ala [K14218]
AHiyo8_t00250: tRNA-Ala [K14218]
AHiyo8_t00370: tRNA-Ala [K14218]
AHiyo8_t00060: tRNA-Arg [K14219]
AHiyo8_t00100: tRNA-Arg [K14219]
AHiyo8_t00280: tRNA-Arg [K14219]
AHiyo8_t00330: tRNA-Arg [K14219]
AHiyo8_t00470: tRNA-Asn [K14220]
AHiyo8_t00480: tRNA-Asn [K14220]
AHiyo8_t00410: tRNA-Asp [K14221]
AHiyo8_t00010: tRNA-Cys [K14222]
AHiyo8_t00120: tRNA-Cys [K14222]
AHiyo8_t00200: tRNA-Gln [K14223]
AHiyo8_t00460: tRNA-Gln [K14223]
AHiyo8_t00210: tRNA-Glu [K14224]
AHiyo8_t00400: tRNA-Glu [K14224]
AHiyo8_t00000: tRNA-Gly [K14225]
AHiyo8_t00030: tRNA-Gly [K14225]
AHiyo8_t00050: tRNA-Gly [K14225]
AHiyo8_t00270: tRNA-Gly [K14225]
AHiyo8_t00350: tRNA-Gly [K14225]
AHiyo8_t00290: tRNA-His [K14226]
AHiyo8_t00360: tRNA-Ile [K14227]
AHiyo8_t00260: tRNA-Leu [K14228]
AHiyo8_t00320: tRNA-Leu [K14228]
AHiyo8_t00380: tRNA-Leu [K14228]
AHiyo8_t00450: tRNA-Leu [K14228]
AHiyo8_t00520: tRNA-Leu [K14228]
AHiyo8_t00300: tRNA-Lys [K14229]
AHiyo8_t00310: tRNA-Lys [K14229]
AHiyo8_t00390: tRNA-Lys [K14229]
AHiyo8_t00150: tRNA-Met [K14230]
AHiyo8_t00180: tRNA-Met [K14230]
AHiyo8_t00190: tRNA-Met [K14230]
AHiyo8_t00490: tRNA-Met [K14230]
AHiyo8_t00420: tRNA-Phe [K14231]
AHiyo8_t00230: tRNA-Pro [K14232]
AHiyo8_t00340: tRNA-Pro [K14232]
AHiyo8_t00500: tRNA-Pro [K14232]
AHiyo8_t00080: tRNA-Ser [K14233]
AHiyo8_t00090: tRNA-Ser [K14233]
AHiyo8_t00110: tRNA-Ser [K14233]
AHiyo8_t00430: tRNA-Ser [K14233]
AHiyo8_t00070: tRNA-Thr [K14234]
AHiyo8_t00140: tRNA-Thr [K14234]
AHiyo8_t00440: tRNA-Thr [K14234]
AHiyo8_t00160: tRNA-Trp [K14235]
AHiyo8_t00130: tRNA-Tyr [K14236]
AHiyo8_t00020: tRNA-Val [K14237]
AHiyo8_t00040: tRNA-Val [K14237]
AHiyo8_t00220: tRNA-Val [K14237]
AHiyo8_t00510: tRNA-Val [K14237]

The pathway described above: Aminoacyl-tRNA biosynthesis - Arthrobacter sp. Hiyo8
KEGG pathway arh00970
Class: Genetic Information Processing > Translation
